Arginine and proline metabolism in Klebsiella pneumoniae subsp pneumoniae 1084
Subsystem of AGORA2 Klebsiella pneumoniae subsp pneumoniae 1084, a genome-scale metabolic model of Klebsiella pneumoniae subsp pneumoniae 1084, version 2.01. It holds 48 reactions and 108 genes.
Reactions are grouped by the subsystem they have in other AGORA2 strains.

1. 1-Pyrroline-4-hydroxy-2-carboxylate aminohydrolase (decyclizing), EC 3.5.4.22
   1-Pyrroline-4-hydroxy-2-carboxylate + Water + proton <=> 2,5-Dioxopentanoate + Ammonium  (cytoplasm)
   Genes: A79E_RS20120 or WP_012737448.1

2. trans-4-Hydroxy-L-proline 2-epimerase, EC 5.1.1.8
   trans-4-hydroxy-L-proline <=> cis-4-Hydroxy-D-proline  (cytoplasm)
   Genes: WP_004189101.1

3. 5-deoxyadenosine nuclosidase
   5-Deoxyadenosine + Water => 5-deoxyribose + Adenine  (cytoplasm)

4. acetylglutamate kinase, EC 2.7.2.8
   N-acetyl-L-glutamate(2-) + ATP => N-acetyl-L-gamma-glutamyl phosphate(3-) + ADP  (cytoplasm)
   Genes: WP_004181638.1 or A79E_RS25435 or WP_004181638.1 or A79E_RS25435

5. Trans-aconitate methyltransferase, EC 2.1.1.144
   trans-Aconitate + S-Adenosyl-L-methionine => E-3-carboxy-2-pentenedioate 6-methyl ester + S-Adenosyl-L-homocysteine  (cytoplasm)
   Genes: WP_004176221.1 or A79E_RS13270

6. S-Adenosyl-L-methionine:[myelin-basic-protein]-arginine N-omega methyltransferase
   S-Adenosyl-L-methionine + [Myeline basic protein] L-arginine <=> S-Adenosyl-L-homocysteine + proton + [Myeline basic protein] N(omega)-methyl-L-arginine  (cytoplasm)
   Genes: WP_004178260.1 or WP_004142270.1

7. acetylornithine transaminase, EC 2.6.1.11
   N(2)-acetyl-L-ornithine + 2-Oxoglutarate <=> 2-acetamido-5-oxopentanoate + L-glutamate  (cytoplasm)
   Genes: A79E_RS01905

8. glutamate 5-kinase, EC 2.7.2.11
   ATP + L-glutamate => ADP + L-Glutamate 5-phosphate  (cytoplasm)
   Genes: A79E_RS20590 or WP_004144574.1 or A79E_RS10000

9. Glutamate-5-semialdehyde dehydrogenase, reversible, EC 1.2.1.41
   L-Glutamate 5-phosphate + proton + Nicotinamide adenine dinucleotide phosphate - reduced <=> L-Glutamate 5-semialdehyde + Nicotinamide adenine dinucleotide phosphate + hydrogenphosphate  (cytoplasm)
   Genes: A79E_RS20595

10. Adenosylmethionine Decarboxylase, EC 4.1.1.50
   S-Adenosyl-L-methionine + proton => S-Adenosylmethioninamine + Carbon dioxide  (cytoplasm)
   Genes: A79E_RS21405

11. allophanate hydrolase, EC 3.5.1.54
   Allophanate + Water + 3 proton => 2 Carbon dioxide + 2 Ammonium  (cytoplasm)
   Genes: A79E_RS18090 and A79E_RS18095

12. amidase, EC 3.5.1.4
   4-Guanidinobutanamide + Water => 4-Guanidinobutanoate + Ammonium  (cytoplasm)
   Genes: A79E_RS20830 or A79E_RS18420

13. 4-Guanidinobutanoate amidinohydrolase
   4-Guanidinobutanoate + Water <=> 4-Aminobutanoate + Urea  (cytoplasm)
   Genes: WP_012737633.1 or A79E_RS11335 or A79E_RS18560 or A79E_RS01875 or WP_002920241.1

14. L-Arginine:glycine amidinotransferase
   4-Aminobutanoate + L-arginine <=> 4-Guanidinobutanoate + Ornithine  (cytoplasm)
   Genes: A79E_RS15985 or WP_004174884.1 or WP_014907836.1 or A79E_RS06685 or WP_002887897.1 or A79E_RS21990 or A79E_RS25465

15. urease, EC 3.5.1.5
   Water + 2 proton + Urea => Carbon dioxide + 2 Ammonium  (cytoplasm)
   Genes: (A79E_RS03360 and A79E_RS03370 and A79E_RS03365) or (A79E_RS03355 and (WP_002916877.1 or A79E_RS03345) and (WP_014906906.1 or A79E_RS03350) and (WP_014906908.1 or A79E_RS03375))

16. amidase, EC 3.5.1.4
   Water + 2-Phenylacetamide => Ammonium + phenylacetate  (cytoplasm)
   Genes: A79E_RS18420 or A79E_RS20830

17. amidase, EC 3.5.1.4
   Acetamide + Water => Acetate + Ammonium  (cytoplasm)
   Genes: A79E_RS20830 or A79E_RS18420

18. amidase, EC 3.5.1.4
   Acrylamide + Water => acrylate + Ammonium  (cytoplasm)
   Genes: A79E_RS20830 or A79E_RS18420

19. arginine decarboxylase, EC 4.1.1.19
   L-arginine + proton => agmatinium(2+) + Carbon dioxide  (cytoplasm)
   Genes: A79E_RS03845 or WP_004149805.1

20. agmatinase, EC 3.5.3.11
   agmatinium(2+) + Water => Putrescine + Urea  (cytoplasm)
   Genes: WP_002916572.1 or A79E_RS03850 or WP_041168934.1

21. Spermidine:putrescine 4-aminobutyltransferase
   Putrescine + Spermidine <=> trimethylenediaminium + Homospermidine  (cytoplasm)
   Genes: A79E_RS25510 or WP_012737107.1

22. Putrescine:putrescine 4-aminobutyltransferase (ammonia-forming)
   2 Putrescine <=> Homospermidine + Ammonium  (cytoplasm)
   Genes: WP_012737107.1 or A79E_RS25510

23. Putrescine Transaminase, EC 2.6.1.29
   2-Oxoglutarate + Putrescine => 4-Aminobutanal + L-glutamate  (cytoplasm)
   Genes: WP_014906898.1 or A79E_RS03170

24. Arginine racemase
   L-arginine <=> D-arginine  (cytoplasm)
   Genes: A79E_RS24955 or A79E_RS07090

25. Arginine succinyltransferase, EC 2.3.1.109
   L-arginine + Succinyl-CoA => Coenzyme A + proton + N2-Succinyl-L-arginine  (cytoplasm)
   Genes: WP_014907676.1 or A79E_RS14105 or A79E_RS15220 or WP_014907783.1

26. Succinylarginine dihydrolase, EC 2.6.1.69
   2 Water + 2 proton + N2-Succinyl-L-arginine => Carbon dioxide + 2 Ammonium + N2-Succinyl-L-ornithine  (cytoplasm)
   Genes: A79E_RS15210 or WP_004179412.1 or WP_014907674.1 or A79E_RS14095

27. Succinylornithine transaminase, EC 2.6.1.81
   2-Oxoglutarate + N2-Succinyl-L-ornithine => L-glutamate + N2-Succinyl-L-glutamate 5-semialdehyde  (cytoplasm)
   Genes: A79E_RS14110 or A79E_RS15225

28. Succinylglutamic semialdehyde dehydrogenase, EC 1.2.1.71
   Water + Nicotinamide adenine dinucleotide + N2-Succinyl-L-glutamate 5-semialdehyde => 2 proton + Nicotinamide adenine dinucleotide - reduced + N2-Succinyl-L-glutamate  (cytoplasm)
   Genes: A79E_RS14100 or A79E_RS15215

29. Succinylglutamate desuccinylase, EC 3.5.1.96
   Water + N2-Succinyl-L-glutamate => L-glutamate + Succinate  (cytoplasm)
   Genes: A79E_RS15205 or A79E_RS14090 or WP_041168966.1 or WP_014907782.1 or WP_014907782.1 or WP_041168966.1 or A79E_RS14090 or A79E_RS15205

30. Carbamate kinase
   ATP + Carbon dioxide + Ammonium => ADP + Carbamoyl phosphate + 2 proton  (cytoplasm)
   Genes: A79E_RS19455 or WP_012737544.1

31. N-acetylornithine carbamoyltransferase, EC 2.1.3.9
   N(2)-acetyl-L-ornithine + Carbamoyl phosphate => N-Acetyl-L-citrulline + hydrogenphosphate  (cytoplasm)
   Genes: WP_014907130.1 or A79E_RS15980 or WP_004210907.1 or A79E_RS03865 or WP_002895753.1 or WP_014907835.1 or WP_004174438.1 or WP_002895757.1 or WP_012737616.1 or A79E_RS06680

32. Creatinine iminohydrolase
   creatinine + Water + proton <=> N-Methylhydantoin + Ammonium  (cytoplasm)
   Genes: WP_014907763.1 or A79E_RS14920

33. L-Erythro-4-Hydroxyglutamate:2-Oxoglutarate Aminotransferase, EC 2.6.1.1
   2-Oxoglutarate + erythro-4-hydroxy-L-glutamate(1-) => 4-hydroxy-2-oxoglutarate(2-) + L-glutamate  (cytoplasm)
   Genes: A79E_RS16890 or A79E_RS19755 or A79E_RS18885 or A79E_RS18890 or A79E_RS14395

34. 2-dehydro-3-deoxy-phosphogluconate aldolase, EC 4.1.2.14
   4-hydroxy-2-oxoglutarate(2-) <=> glyoxylate + Pyruvate  (cytoplasm)
   Genes: (A79E_RS09595 and (A79E_RS09595 or A79E_RS23420)) or A79E_RS09595 or A79E_RS23420

35. gamma-glutamyl-gamma aminobutyric acid dehydrogenase, EC 1.2.1.-
   gamma-glutamyl-gamma-butyraldehyde + Water + Nicotinamide adenine dinucleotide phosphate <=> gamma-glutamyl-gamma aminobutyric acid + 2 proton + Nicotinamide adenine dinucleotide phosphate - reduced  (cytoplasm)
   Genes: A79E_RS16545 or WP_014907567.1 or A79E_RS01635 or WP_002913227.1 or WP_002920570.1 or A79E_RS12660

36. Gamma-glutamyl-gamma aminobutyric acid dehydrogenase, NAD, EC 1.2.1.-
   gamma-glutamyl-gamma-butyraldehyde + Water + Nicotinamide adenine dinucleotide <=> gamma-glutamyl-gamma aminobutyric acid + 2 proton + Nicotinamide adenine dinucleotide - reduced  (cytoplasm)
   Genes: A79E_RS16545 or WP_014907567.1 or A79E_RS01635 or WP_002920570.1 or WP_002913227.1 or A79E_RS12660

37. methylthioadenosine nucleosidase, EC 3.2.2.16
   5-Methylthioadenosine + Water => 5-Methylthio-D-ribose + Adenine  (cytoplasm)
   Genes: A79E_RS21130 and A79E_RS21130

38. 5-methylthioribose kinase, EC 2.7.1.100
   5-Methylthio-D-ribose + ATP => 5-Methylthio-5-deoxy-D-ribose 1-phosphate + ADP + proton  (cytoplasm)
   Genes: A79E_RS18590 or WP_014907935.1

39. 5-Methylthioribose-1-Phosphate Isomerase, EC 5.3.1.23
   5-Methylthio-5-deoxy-D-ribose 1-phosphate <=> 5-Methylthio-5-deoxy-D-ribulose 1-phosphate  (cytoplasm)
   Genes: A79E_RS18585

40. 5-Methylthio-5-Deoxy-D-Ribulose 1-Phosphate Dehydratase, EC 4.2.1.109
   5-Methylthio-5-deoxy-D-ribulose 1-phosphate => 2,3-diketo-5-methylthio-1-phosphopentane + Water  (cytoplasm)
   Genes: A79E_RS18545 or WP_012737636.1

41. L-ProlineNADP+ 5-oxidoreductase, EC 1.5.1.2
   Nicotinamide adenine dinucleotide phosphate + L-proline <=> 1-Pyrroline-5-carboxylate + 2 proton + Nicotinamide adenine dinucleotide phosphate - reduced  (cytoplasm)
   Genes: A79E_RS20315 or WP_002890227.1

42. L-ProlineNAD+ 5-Oxidoreductase, EC 1.5.1.2, 1.5.99.8
   Nicotinamide adenine dinucleotide + L-proline => 1-Pyrroline-5-carboxylate + 2 proton + Nicotinamide adenine dinucleotide - reduced  (cytoplasm)
   Genes: A79E_RS20315 or WP_002890227.1

43. Proline Dehydrogenase, EC 1.5.-.-, 1.5.99.8
   Flavin adenine dinucleotide oxidized + L-proline => 1-Pyrroline-5-carboxylate + Flavin adenine dinucleotide reduced + proton  (cytoplasm)
   Genes: A79E_RS16425

44. Proline dehydrogenase (trans-4-Hydroxy-L-proline), EC 1.5.99.8
   trans-4-hydroxy-L-proline + Flavin adenine dinucleotide oxidized <=> L-1-Pyrroline-3-hydroxy-5-carboxylate + Flavin adenine dinucleotide reduced + proton  (cytoplasm)
   Genes: A79E_RS16425

45. Glutathionylspermidine amidase, EC 3.5.1.78
   Glutathionylspermidine + Water => Reduced glutathione + Spermidine  (cytoplasm)
   Genes: A79E_RS03635 or A79E_RS22360

46. Glutathionylspermidine synthetase, EC 6.3.1.8
   ATP + Reduced glutathione + Spermidine => ADP + Glutathionylspermidine + proton + hydrogenphosphate  (cytoplasm)
   Genes: A79E_RS03635

47. Spermidine acetyltransferase, EC 2.3.1.57
   Acetyl-CoA + Spermidine => N(1)-acetylspermidinium(2+) + Coenzyme A + proton  (cytoplasm)
   Genes: A79E_RS13655 or WP_002903719.1

48. Spermidine acetyltransferase (N8), EC 2.3.1.57, 2.6.1.29
   Acetyl-CoA + Spermidine => Coenzyme A + proton + N(8)-acetylspermidinium(2+)  (cytoplasm)
   Genes: A79E_RS13655 or WP_002903719.1